Transport, extracellular in an organism or community that the file does not name
Subsystem of 997 (emmaatlls/git_repository), a genome-scale metabolic model of an organism or community that the file does not name. It holds 8 reactions.
The model file names no subsystems; reactions are grouped by the subsystem or pathway that their identifiers have in BiGG, VMH, KEGG or MetaCyc, so a group may be only a fragment of its pathway.

1. Acetaldehyde reversible transport (ACALDt)
   Acetaldehyde [extracellular space] <=> Acetaldehyde [cytosol]
   Genes: none (spontaneous)
   MetaNetX MNXR95212

2. Benzoate transport (diffusion) (BZt)
   Benzoate [extracellular space] <=> Benzoate [cytosol]
   Genes: none (spontaneous)
   Rhea 32811, 32812; MetaNetX MNXR96370

3. CO2 transporter via diffusion (CO2t)
   CO2 [extracellular space] <=> CO2 [cytosol]
   Genes: none (spontaneous)
   MetaNetX MNXR96810

4. H2O transport via diffusion (H2Ot)
   H2O [extracellular space] <=> H2O [cytosol]
   Genes: none (spontaneous)
   Rhea 29667, 29668; MetaNetX MNXR98641

Boundary reactions, cytosol, both ways: Carbon monoxide.

Boundary reactions, extracellular space, leaves the system: Fe2+; NMN.

Boundary reactions, extracellular space, both ways: Methanol.